One subsystem of Gut microbiome atlas model msp_1578c, a genome-scale metabolic model of Bacteroides oleiciplenus (metagenomic species pangenome msp_1578c): 22 reactions.
The model file names no subsystems; reactions are grouped by the subsystem or pathway that their identifiers have in BiGG, VMH, KEGG or MetaCyc, so a group may be only a fragment of its pathway.

reaction | equation | compartment | EC | gene rule | PMID
2,5-dioxopentanoate:NADP+ 5-oxidoreductase | H2O + NADP + 2,5-Dioxopentanoate => NADPH + 2-Oxoglutarate + 2 H+ | cytosol | 1.2.1.26 | - | -
UTP:alpha-D-glucose-1-phosphate uridylyltransferase | UTP + Glucose-1-phosphate <=> PPi + UDP-glucose | cytosol | 2.7.7.9 | - | -
UDPglucose:NAD+ oxidoreductase | H2O + 2 NAD + UDP-glucose => 2 NADH + 3 H+ + UDPglucuronate | cytosol | 1.1.1.22 | - | -
D-xylose:NADP+ 1-oxidoreductase | NADP + Xylose <=> NADPH + H+ + D-Xylonolactone | cytosol | 1.1.1.179 | - | -
D-Xylose ketol-isomerase | Xylose <=> D-Lyxulose | cytosol | 5.3.1.5 | - | -
ATP:D-xylulose 5-phosphotransferase | ATP + D-Lyxulose => ADP + D-Xylulose5-phosphate | cytosol | 2.7.1.17 | - | -
L-ribulose-5-phosphate 4-epimerase | L-ribulose-5-phosphate <=> D-Xylulose5-phosphate | cytosol | 5.1.3.4 | - | -
ATP:D-ribulose 5-phosphotransferase | ATP + D-Ribulose => ADP + D-Ribulose5-phosphate | cytosol | 2.7.1.16, 2.7.1.47 | - | -
D-Altronate hydro-lyase | D-Altronate => H2O + 2-keto-3-deoxygluconate | cytosol | 4.2.1.7 | - | -
L-Arabinose ketol-isomerase | L-Arabinose <=> L-Ribulose | cytosol | 5.3.1.4 | - | -
ATP:L-ribulose 5-phosphotransferase | ATP + L-Ribulose => ADP + L-ribulose-5-phosphate | cytosol | 2.7.1.16 | - | -
ATP:L-rhamnulose 1-phosphotransferase | ATP + L-Lyxulose <=> ADP + L-Xylulose 1-phosphate | cytosol | 2.7.1.5 | - | -
L-Xylulose 1-phosphate lactaldehyde-lyase | L-Xylulose 1-phosphate => Glycerone-phosphate + Glycolaldehyde | cytosol | 4.1.2.19 | - | -
D-Altronate:NAD+ 3-oxidoreductase | NAD + D-Altronate <=> NADH + H+ + D-Tagaturonate | cytosol | 1.1.1.58 | - | -
D-Galacturonate ketol-isomerase | D-Galacturonate <=> D-Tagaturonate | cytosol | 5.3.1.12 | - | -
4-(4-Deoxy-alpha-D-gluc-4-enuronosyl)-D-galacturonate lyase | 4-(4-Deoxy-alpha-D-gluc-4-enuronosyl)-D-galacturonate => 2 5-Dehydro-4-deoxy-D-glucuronate | cytosol | 4.2.2.6 | - | -
5-Dehydro-4-deoxy-D-glucuronate ketol-isomerase | 5-Dehydro-4-deoxy-D-glucuronate <=> 2,5-Diketo-3-deoxy-D-gluconate | cytosol | 5.3.1.17 | - | -
2-Dehydro-3-deoxy-D-gluconate:NAD+ 5-oxidoreductase | NADH + H+ + 2,5-Diketo-3-deoxy-D-gluconate => NAD + 2-keto-3-deoxygluconate | cytosol | 1.1.1.125, 1.1.1.127 | - | -
D-mannonate hydro-lyase | D-Mannonate => H2O + 2-keto-3-deoxygluconate | cytosol | 4.2.1.8 | - | -
rxn05122 | H2O + Digalacturonate => 2 D-Galacturonate | cytosol | 3.2.1.67 | - | -
beta-D-Glucuronoside glucuronosohydrolase | H2O + Glucuronide => Alcohol + Glucuronate | cytosol | 3.2.1.31 | - | -
D-Glucuronate ketol-isomerase | Glucuronate <=> D-Fructuronate | cytosol | 5.3.1.12 | - | -

Subsystem: Pentose and glucuronate interconversions